Glycine, serine, alanine, and threonine metabolism in Bacillus cereus BAG2X1 1
Subsystem of AGORA2 Bacillus cereus BAG2X1 1, a genome-scale metabolic model of Bacillus cereus BAG2X1 1, version 2.01. It holds 24 reactions and 39 genes.

- L-aspartate + ATP → 4-Phospho-L-aspartate + ADP in the cytosol. aspartate kinase, irreversible, encoded by 1053179.3.1598.peg or 1053179.3.3147.peg.
- L-Aspartate 4-semialdehyde + NADP+ + phosphate ⇌ 4-Phospho-L-aspartate + H+ + NADPH in the cytosol. aspartate-semialdehyde dehydrogenase (EC 1.2.1.11), encoded by 1053179.3.1597_2.peg or 1053179.3.2643_2.peg. MetaNetX MNXR832.
- Choline + NAD+ → betaine aldehyde + H+ + NADH in the cytosol. choline dehydrogenase (EC 1.1.1.-, 1.1.1.1), encoded by WP_000645276.1 or ICU_RS05205 or ICU_RS13855 or WP_001214233.1 or WP_000816194.1 or WP_001158491.1. Rhea 33054; KEGG R08557; MetaNetX MNXR96697.
- betaine aldehyde + H2O + NAD+ → glycine betaine + 2 H+ + NADH in the cytosol. betaine-aldehyde dehydrogenase (EC 1.2.1.8), encoded by ICU_RS10030 or ICU_RS17470. Rhea 15308; KEGG R02565; MetaNetX MNXR96237.
- betaine aldehyde + H2O + NADP+ → glycine betaine + 2 H+ + NADPH in the cytosol. betaine-aldehyde dehydrogenase (EC 1.2.1.8), encoded by ICU_RS17470 or ICU_RS10030. Rhea 30070; KEGG R02566; MetaNetX MNXR96238.
- Hydrogen sulfide + L-serine → L-cysteine + H2O in the cytosol. L-Serine hydro-lyase (adding homocysteine), encoded by ICU_RS05195. MetaNetX MNXR35532.
- O2 + D-proline → 1-pyrroline-2-carboxylate + Hydrogen peroxide + H+ in the cytosol. pro-D[c]:oxygen oxidoreductase (deaminating) (EC 1.4.3.3), encoded by ICU_RS11815. MetaNetX MNXR68756.
- L-serine + 5,6,7,8-Tetrahydrofolate ⇌ Glycine + H2O + 5,10-Methylenetetrahydrofolate in the cytosol. Glycine Hydroxymethyltransferase, Reversible (EC 2.1.2.1), encoded by 1053179.3.181.peg. Rhea 15484; KEGG R00945; MetaNetX MNXR100142.
- Glycine + H+ + Lipoylprotein → S-Aminomethyldihydrolipoylprotein + CO2 in the cytosol. glycine-cleavage complex (EC 1.4.4.2), encoded by ICU_RS05905 or ICU_RS05900. MetaNetX MNXR55549.
- S-Aminomethyldihydrolipoylprotein + 5,6,7,8-Tetrahydrofolate → Dihydrolipolprotein + 5,10-Methylenetetrahydrofolate + Ammonium in the cytosol. glycine cleavage complex (EC 2.1.2.10), encoded by (ICU_RS05895 and ICU_RS02345) or (WP_000088575.1 or ICU_RS22240). MetaNetX MNXR82977.
- Dihydrolipolprotein + NAD+ → H+ + Lipoylprotein + NADH in the cytosol. glycine-cleavage complex (EC 1.8.1.4), encoded by (ICU_RS02345 and unknown gene) or (ICU_RS05900 and ICU_RS02345 and ICU_RS05905). MetaNetX MNXR2572.
- Acetyl-CoA + Glycine → L-2-amino-3-oxobutanoic acid + CoA in the cytosol. glycine C-acetyltransferase irreversible, encoded by 1053179.3.1851_4.peg or 1053179.3.4204_4.peg.
- H+ + 3-hydroxypyruvate + NADH ⇌ D-glycerate + NAD+ in the cytosol. glycerate dehydrogenase (EC 1.1.1.29), encoded by (ICU_RS17165 or ICU_RS02745) or (ICU_RS02745 or ICU_RS17165) or (ICU_RS17165 or ICU_RS02745). MetaNetX MNXR2769.
- H+ + 3-hydroxypyruvate + NADPH ⇌ D-glycerate + NADP+ in the cytosol. Glycerate dehydrogenase (NADP) (EC 1.1.1.79, 1.1.1.81), encoded by (ICU_RS17165 or ICU_RS02745) or (ICU_RS17165 or ICU_RS02745). MetaNetX MNXR3016.
- L-homoserine + NAD+ ⇌ L-Aspartate 4-semialdehyde + H+ + NADH in the cytosol. homoserine dehydrogenase (NADH) (EC 1.1.1.3), encoded by 1053179.3.2469.peg or 1053179.3.3026.peg or 1053179.3.95.peg. MetaNetX MNXR3044.
- L-homoserine + NADP+ ⇌ L-Aspartate 4-semialdehyde + H+ + NADPH in the cytosol. homoserine dehydrogenase (NADPH) (EC 1.1.1.3), encoded by 1053179.3.2469.peg or 1053179.3.3026.peg or 1053179.3.95.peg. MetaNetX MNXR3045.
- ATP + L-homoserine → ADP + H+ + O-phosphonato-L-homoserine(2-) in the cytosol. homoserine kinase (EC 2.7.1.39), encoded by 1053179.3.3024_6.peg. Rhea 13988; KEGG R01771; MetaNetX MNXR100737.
- H2O + O-phosphonato-L-homoserine(2-) → phosphate + L-threonine in the cytosol. Threonine Synthase (EC 4.2.3.1), encoded by 1053179.3.3025.peg. KEGG R01466; MetaNetX MNXR104846.
- NAD+ + L-threonine → L-2-amino-3-oxobutanoic acid + H+ + NADH in the cytosol. L-threonine dehydrogenase (EC 1.1.1.103), encoded by 1053179.3.4203.peg. MetaNetX MNXR69968.
- L-threonine → 2-Oxobutanoate + Ammonium in the cytosol. L-Threonine Deaminase (EC 4.3.1.19), encoded by 1053179.3.2621_2.peg or 1053179.3.3119_3.peg. KEGG R00996; MetaNetX MNXR104714.
- 3-Phospho-D-glycerate + NAD+ ⇌ 3-phosphonatooxypyruvate(3-) + H+ + NADH in the cytosol. 3-Phospho-D-glycerateNAD+ 2-oxidoreductase (EC 1.1.1.95), encoded by 1053179.3.2027.peg. MetaNetX MNXR4184.
- 3-phosphonatooxypyruvate(3-) + L-glutamate → 2-Oxoglutarate + O-Phospho-L-serine in the cytosol. Phosphoserine Transaminase (EC 2.6.1.52), encoded by 1053179.3.2026_2.peg. Rhea 14332; KEGG R04173; MetaNetX MNXR103225.
- H2O + O2 + Sarcosine → formaldehyde + Glycine + Hydrogen peroxide in the cytosol. sarcosine oxidase (EC 1.5.3.1), encoded by unknown gene and (ICU_RS11795 or ICU_RS11800). MetaNetX MNXR4772.
- D-serine → Ammonium + Pyruvate in the cytosol. d_Serine deaminase (EC 4.3.1.18), encoded by ICU_RS15690 or WP_000658448.1. MetaNetX MNXR84189.